A KEGG organism pathway
Organism: Sporosarcina oncorhynchi (Prokaryotes > Bacteria > Bacilli > Sporosarcina) (part 3 of 6)
Genes are placed on KEGG's reference pathway by orthology. The organism may not use every step.

Reaction sequence 38 (genes listed for only part of it)
3) 5'-Phosphoribosylglycinamide <=> 5'-Phosphoribosyl-N-formylglycinamide. 10-Formyltetrahydrofolate + 5'-Phosphoribosylglycinamide <=> Tetrahydrofolate + 5'-Phosphoribosyl-N-formylglycinamide (R04325, EC 2.1.2.2). Catalysed by phosphoribosylglycinamide formyltransferase 1: purN (QWT69_12530).
4) 5'-Phosphoribosyl-N-formylglycinamide <=> 2-(Formamido)-N1-(5'-phosphoribosyl)acetamidine. ATP + 5'-Phosphoribosyl-N-formylglycinamide + L-Glutamine + H2O <=> ADP + Orthophosphate + 2-(Formamido)-N1-(5'-phosphoribosyl)acetamidine + L-Glutamate (R04463, EC 6.3.5.3). Catalysed by phosphoribosylformylglycinamidine synthase subunit PurS: purS (QWT69_12555); phosphoribosylformylglycinamidine synthase subunit PurQ / glutaminase: purQ (QWT69_12550); phosphoribosylformylglycinamidine synthase subunit PurL: purL (QWT69_12545).
5) 2-(Formamido)-N1-(5'-phosphoribosyl)acetamidine <=> Aminoimidazole ribotide. ATP + 2-(Formamido)-N1-(5'-phosphoribosyl)acetamidine <=> ADP + Orthophosphate + Aminoimidazole ribotide (R04208, EC 6.3.3.1). Catalysed by phosphoribosylformylglycinamidine cyclo-ligase: purM (QWT69_12535).
6) Aminoimidazole ribotide <=> 5-Carboxyamino-1-(5-phospho-D-ribosyl)imidazole. ATP + Aminoimidazole ribotide + HCO3- <=> ADP + Orthophosphate + 5-Carboxyamino-1-(5-phospho-D-ribosyl)imidazole (R07404, EC 6.3.4.18). Catalysed by 5-(carboxyamino)imidazole ribonucleotide synthase: purK (QWT69_12560).
7) 5-Carboxyamino-1-(5-phospho-D-ribosyl)imidazole <=> 1-(5-Phospho-D-ribosyl)-5-amino-4-imidazolecarboxylate (R07405, EC 5.4.99.18). Catalysed by 5-(carboxyamino)imidazole ribonucleotide mutase: purE (QWT69_12565).
8) 1-(5-Phospho-D-ribosyl)-5-amino-4-imidazolecarboxylate <=> 1-(5'-Phosphoribosyl)-5-amino-4-(N-succinocarboxamide)-imidazole. ATP + 1-(5-Phospho-D-ribosyl)-5-amino-4-imidazolecarboxylate + L-Aspartate <=> ADP + Orthophosphate + 1-(5'-Phosphoribosyl)-5-amino-4-(N-succinocarboxamide)-imidazole (R04591, EC 6.3.2.6). Catalysed by phosphoribosylaminoimidazole-succinocarboxamide synthase: QWT69_15175.
9) 1-(5'-Phosphoribosyl)-5-amino-4-(N-succinocarboxamide)-imidazole <=> 1-(5'-Phosphoribosyl)-5-amino-4-imidazolecarboxamide. Reaction R04559. No gene is listed for this step.
10) 1-(5'-Phosphoribosyl)-5-amino-4-imidazolecarboxamide <=> 1-(5'-Phosphoribosyl)-5-formamido-4-imidazolecarboxamide. 10-Formyltetrahydrofolate + 1-(5'-Phosphoribosyl)-5-amino-4-imidazolecarboxamide <=> Tetrahydrofolate + 1-(5'-Phosphoribosyl)-5-formamido-4-imidazolecarboxamide (R04560, EC 2.1.2.3). Catalysed by phosphoribosylaminoimidazolecarboxamide formyltransferase / IMP cyclohydrolase: purH (QWT69_12525).
11) 1-(5'-Phosphoribosyl)-5-formamido-4-imidazolecarboxamide <=> IMP. IMP + H2O <=> 1-(5'-Phosphoribosyl)-5-formamido-4-imidazolecarboxamide (R01127, EC 3.5.4.10). Catalysed by phosphoribosylaminoimidazolecarboxamide formyltransferase / IMP cyclohydrolase: purH.

Reaction sequence 39 (genes listed for only part of it)
1) alpha-D-Glucose <=> alpha-D-Glucose 6-phosphate. Reaction R01786 or R02189 or R09085. No gene is listed for this step.
2) alpha-D-Glucose 6-phosphate <=> D-Fructose 6-phosphate (R13199, EC 5.3.1.9). Catalysed by glucose-6-phosphate isomerase: QWT69_11135.
3) D-Fructose 6-phosphate <=> D-Fructose 1,6-bisphosphate. ATP + D-Fructose 6-phosphate <=> ADP + D-Fructose 1,6-bisphosphate (R00756, EC 2.7.1.11). Catalysed by 6-phosphofructokinase 1: pfkA (QWT69_05675).
4) D-Fructose 1,6-bisphosphate <=> Glycerone phosphate + D-Glyceraldehyde 3-phosphate. Reaction R01068 (QWT69_02330), as in step 7 of reaction sequence 6.
5) Glycerone phosphate <=> D-Glyceraldehyde 3-phosphate. Reaction R01015 (tpiA), as in step 6 of reaction sequence 6.
6) D-Glyceraldehyde 3-phosphate <=> 3-Phospho-D-glyceroyl phosphate. Reaction R01061 (gap, QWT69_05750), as in step 5 of reaction sequence 6. Alternatively: Reaction R01063 (QWT69_05750), as in step 5 of reaction sequence 6.
7) 3-Phospho-D-glyceroyl phosphate <=> 3-Phospho-D-glycerate. Reaction R01512 (QWT69_11530), as in step 4 of reaction sequence 6.
8) 3-Phospho-D-glycerate <=> 2-Phospho-D-glycerate. Reaction R01518 (QWT69_16110, gpmI, QWT69_10500), as in step 3 of reaction sequence 6.
9) 2-Phospho-D-glycerate <=> Phosphoenolpyruvate. Reaction R00658 (eno), as in step 2 of reaction sequence 6.
10) Phosphoenolpyruvate <=> Pyruvate. ATP + Pyruvate <=> ADP + Phosphoenolpyruvate (R00200, EC 2.7.1.40). Catalysed by pyruvate kinase: pyk (QWT69_05680).

Reaction sequence 40
1) L-Glutamate <=> L-Glutamyl-tRNA(Glu). tRNA(Glu) + L-Glutamate + ATP <=> L-Glutamyl-tRNA(Glu) + Diphosphate + AMP (R05578, EC 6.1.1.24). Catalysed by nondiscriminating glutamyl-tRNA synthetase: gltX (QWT69_15905).
2) L-Glutamyl-tRNA(Glu) <=> (S)-4-Amino-5-oxopentanoate. Reaction R04109 (hemA), as in step 1 of reaction sequence 9.
3) (S)-4-Amino-5-oxopentanoate <=> 5-Aminolevulinate. Reaction R02272 (hemL, QWT69_12015), as in step 2 of reaction sequence 9.
4) 5-Aminolevulinate <=> Porphobilinogen. Reaction R00036 (hemB), as in step 3 of reaction sequence 9.
5) Porphobilinogen <=> Hydroxymethylbilane. Reaction R00084 (hemC), as in step 4 of reaction sequence 9.
6) Hydroxymethylbilane <=> Uroporphyrinogen III. Reaction R03165 (QWT69_06265), as in step 5 of reaction sequence 9.
7) Uroporphyrinogen III <=> Coproporphyrinogen III. Reaction R03197 (hemE), as in step 6 of reaction sequence 9.
8) Coproporphyrinogen III <=> Protoporphyrinogen IX. Coproporphyrinogen III + 2 S-Adenosyl-L-methionine <=> Protoporphyrinogen IX + 2 CO2 + 2 L-Methionine + 2 5'-Deoxyadenosine (R06895, EC 1.3.98.3). Catalysed by oxygen-independent coproporphyrinogen III oxidase: hemW (QWT69_06775), QWT69_11765.
9) Protoporphyrinogen IX <=> Protoporphyrin. Protoporphyrinogen IX + 3 Oxygen <=> Protoporphyrin + 3 Hydrogen peroxide (R03222, EC 1.3.3.4). Catalysed by protoporphyrinogen/coproporphyrinogen III oxidase: hemY.
10) Protoporphyrin <=> Heme. Protoporphyrin + Fe2+ <=> Heme + 2 H+ (R00310, EC 4.98.1.1). Catalysed by protoporphyrin/coproporphyrin ferrochelatase: QWT69_03655, hemH.

Reaction sequence 41 (genes listed for only part of it)
1) CO2 + D-Ribulose 1,5-bisphosphate <=> 3-Phospho-D-glycerate. Reaction R00024. No gene is listed for this step.
2) 3-Phospho-D-glycerate <=> 3-Phospho-D-glyceroyl phosphate. Reaction R01512 (QWT69_11530), as in step 4 of reaction sequence 6.
3) 3-Phospho-D-glyceroyl phosphate <=> D-Glyceraldehyde 3-phosphate. Reaction R01061 (gap, QWT69_05750), as in step 5 of reaction sequence 6. Alternatively: Reaction R01063 (QWT69_05750), as in step 5 of reaction sequence 6.
4) D-Glyceraldehyde 3-phosphate <=> Glycerone phosphate. Reaction R01015 (tpiA), as in step 6 of reaction sequence 6.
5) D-Glyceraldehyde 3-phosphate + Glycerone phosphate <=> D-Fructose 1,6-bisphosphate. Reaction R01068 (QWT69_02330), as in step 7 of reaction sequence 6.
6) D-Fructose 1,6-bisphosphate <=> D-Fructose 6-phosphate. Reaction R00762 (glpX), as in step 8 of reaction sequence 6.
7) D-Fructose 6-phosphate + D-Glyceraldehyde 3-phosphate <=> D-Erythrose 4-phosphate + D-Xylulose 5-phosphate. Reaction R01067. No gene is listed for this step.
8) D-Erythrose 4-phosphate + Glycerone phosphate <=> Sedoheptulose 1,7-bisphosphate. Sedoheptulose 1,7-bisphosphate <=> Glycerone phosphate + D-Erythrose 4-phosphate (R01829, EC 4.1.2.13). Catalysed by fructose-bisphosphate aldolase, class II: QWT69_02330.
9) From the product of step 7: D-Erythrose 4-phosphate + D-Fructose 6-phosphate <=> Sedoheptulose 7-phosphate + D-Glyceraldehyde 3-phosphate. Sedoheptulose 7-phosphate + D-Glyceraldehyde 3-phosphate <=> D-Erythrose 4-phosphate + D-Fructose 6-phosphate (R08575, EC 2.2.1.2). Catalysed by transaldolase: fsa (QWT69_02335).
10) From the product of step 8: Sedoheptulose 1,7-bisphosphate <=> Sedoheptulose 7-phosphate. Reaction R01845. No gene is listed for this step.
11) Sedoheptulose 7-phosphate + D-Glyceraldehyde 3-phosphate <=> D-Ribose 5-phosphate + D-Xylulose 5-phosphate. Reaction R01641. No gene is listed for this step.
12) D-Ribose 5-phosphate <=> D-Ribulose 5-phosphate (R01056, EC 5.3.1.6). Catalysed by ribose 5-phosphate isomerase B: rpiB (QWT69_02410).
13) From the product of step 11: D-Xylulose 5-phosphate <=> D-Ribulose 5-phosphate. D-Ribulose 5-phosphate <=> D-Xylulose 5-phosphate (R01529, EC 5.1.3.1). Catalysed by ribulose-phosphate 3-epimerase: rpe (QWT69_09355).
14) D-Ribulose 5-phosphate <=> D-Ribulose 1,5-bisphosphate. Reaction R01523. No gene is listed for this step.

Reaction sequence 42 (genes listed for only part of it)
1) L-Aspartate <=> 4-Phospho-L-aspartate. Reaction R00480 (QWT69_00150, QWT69_09695), as in step 1 of reaction sequence 7.
2) 4-Phospho-L-aspartate <=> L-Aspartate 4-semialdehyde. Reaction R02291 (QWT69_08880), as in step 2 of reaction sequence 7.
3) L-Aspartate 4-semialdehyde <=> (2S,4S)-4-Hydroxy-2,3,4,5-tetrahydrodipicolinate. Reaction R10147 (dapA, hpaI), as in step 3 of reaction sequence 11.
4) (2S,4S)-4-Hydroxy-2,3,4,5-tetrahydrodipicolinate <=> 2,3,4,5-Tetrahydrodipicolinate. Reaction R04198 (dapB), as in step 4 of reaction sequence 11. Alternatively: Reaction R04199 (dapB), as in step 4 of reaction sequence 11.
5) 2,3,4,5-Tetrahydrodipicolinate <=> N-Succinyl-2-L-amino-6-oxoheptanedioate. Reaction R04365. No gene is listed for this step.
6) N-Succinyl-2-L-amino-6-oxoheptanedioate <=> N-Succinyl-LL-2,6-diaminoheptanedioate. N-Succinyl-LL-2,6-diaminoheptanedioate + 2-Oxoglutarate <=> N-Succinyl-2-L-amino-6-oxoheptanedioate + L-Glutamate (R04475, EC 2.6.1.17). Catalysed by acetylornithine/N-succinyldiaminopimelate aminotransferase: QWT69_10350.
7) N-Succinyl-LL-2,6-diaminoheptanedioate <=> LL-2,6-Diaminoheptanedioate. N-Succinyl-LL-2,6-diaminoheptanedioate + H2O <=> Succinate + LL-2,6-Diaminoheptanedioate (R02734, EC 3.5.1.18). Catalysed by succinyl-diaminopimelate desuccinylase: QWT69_03110, pepV (QWT69_05390).
8) LL-2,6-Diaminoheptanedioate <=> meso-2,6-Diaminoheptanedioate (R02735, EC 5.1.1.7). Catalysed by diaminopimelate epimerase: dapF (QWT69_13370).
9) meso-2,6-Diaminoheptanedioate <=> L-Lysine. Reaction R00451 (lysA), as in step 7 of reaction sequence 11.

Reaction sequence 43 (genes listed for only part of it)
1) Cob(II)yrinate a,c diamide <=> Adenosyl cobyrinate a,c diamide. 2 ATP + 2 Cob(II)yrinate a,c diamide + [Reduced NADPH---hemoprotein reductase] <=> 2 Triphosphate + 2 Adenosyl cobyrinate a,c diamide + [Oxidized NADPH---hemoprotein reductase] (R12184, EC 2.5.1.17). Catalysed by cob(I)alamin adenosyltransferase: QWT69_02250.
2) Adenosyl cobyrinate a,c diamide <=> Adenosyl cobyrinate hexaamide. Adenosyl cobyrinate a,c diamide + 4 L-Glutamine + 4 ATP + 4 H2O <=> Adenosyl cobyrinate hexaamide + 4 L-Glutamate + 4 Orthophosphate + 4 ADP (R05225, EC 6.3.5.10). Catalysed by adenosylcobyric acid synthase: QWT69_02230.
3) Adenosyl cobyrinate hexaamide <=> Adenosyl cobinamide. ATP + Adenosyl cobyrinate hexaamide + (R)-1-Aminopropan-2-ol <=> ADP + Orthophosphate + Adenosyl cobinamide (R07302, EC 6.3.1.10). Catalysed by adenosylcobinamide-phosphate synthase: cbiB (QWT69_02215).
4) Adenosyl cobinamide <=> Adenosyl cobinamide phosphate. Adenosyl cobinamide + ATP <=> Adenosyl cobinamide phosphate + ADP (R05221, EC 2.7.1.156). Catalysed by adenosylcobinamide kinase / adenosylcobinamide-phosphate guanylyltransferase: QWT69_02225. Alternatively: Adenosyl cobinamide + GTP <=> Adenosyl cobinamide phosphate + GDP (R06558, EC 2.7.1.156). Catalysed by adenosylcobinamide kinase / adenosylcobinamide-phosphate guanylyltransferase: QWT69_02225.
  Alternative to steps 3-4: Adenosyl cobyrinate hexaamide <=> Adenosyl cobinamide phosphate. Adenosyl cobyrinate hexaamide + D-1-Aminopropan-2-ol O-phosphate + ATP <=> Adenosyl cobinamide phosphate + ADP + Orthophosphate (R06529, EC 6.3.1.10). Catalysed by adenosylcobinamide-phosphate synthase: cbiB.
5) Adenosyl cobinamide phosphate <=> Adenosine-GDP-cobinamide. Adenosyl cobinamide phosphate + GTP <=> Adenosine-GDP-cobinamide + Diphosphate (R05222, EC 2.7.7.62). Catalysed by adenosylcobinamide kinase / adenosylcobinamide-phosphate guanylyltransferase: QWT69_02225.
6) New starting compound: Dimethylbenzimidazole <=> N1-(5-Phospho-alpha-D-ribosyl)-5,6-dimethylbenzimidazole. Reaction R04148. No gene is listed for this step.
7) N1-(5-Phospho-alpha-D-ribosyl)-5,6-dimethylbenzimidazole <=> alpha-Ribazole. N1-(5-Phospho-alpha-D-ribosyl)-5,6-dimethylbenzimidazole + H2O <=> alpha-Ribazole + Orthophosphate (R04594, EC 3.1.3.73). Catalysed by alpha-ribazole phosphatase: QWT69_02240, QWT69_14490.
8) Adenosine-GDP-cobinamide + alpha-Ribazole <=> Cobamide coenzyme. Cobamide coenzyme + GMP <=> Adenosine-GDP-cobinamide + alpha-Ribazole (R05223, EC 2.7.8.26). Catalysed by adenosylcobinamide-GDP ribazoletransferase: cobS (QWT69_02235).

Reaction sequence 44 (genes listed for only part of it)
1) Chorismate <=> Isochorismate (R01717, EC 5.4.4.2). Catalysed by menaquinone-specific isochorismate synthase: QWT69_10590.
2) Isochorismate <=> 2-Succinyl-5-enolpyruvyl-6-hydroxy-3-cyclohexene-1-carboxylate. Isochorismate + 2-Oxoglutarate <=> 2-Succinyl-5-enolpyruvyl-6-hydroxy-3-cyclohexene-1-carboxylate + CO2 (R08165, EC 2.2.1.9). Catalysed by 2-succinyl-5-enolpyruvyl-6-hydroxy-3-cyclohexene-1-carboxylate synthase: menD (QWT69_10585).
3) 2-Succinyl-5-enolpyruvyl-6-hydroxy-3-cyclohexene-1-carboxylate <=> (1R,6R)-6-Hydroxy-2-succinylcyclohexa-2,4-diene-1-carboxylate. 2-Succinyl-5-enolpyruvyl-6-hydroxy-3-cyclohexene-1-carboxylate <=> (1R,6R)-6-Hydroxy-2-succinylcyclohexa-2,4-diene-1-carboxylate + Pyruvate (R08166, EC 4.2.99.20). Catalysed by 2-succinyl-6-hydroxy-2,4-cyclohexadiene-1-carboxylate synthase: menH (QWT69_10580).
4) (1R,6R)-6-Hydroxy-2-succinylcyclohexa-2,4-diene-1-carboxylate <=> 2-Succinylbenzoate. 2-Succinylbenzoate + H2O <=> (1R,6R)-6-Hydroxy-2-succinylcyclohexa-2,4-diene-1-carboxylate (R04031, EC 4.2.1.113). Catalysed by o-succinylbenzoate synthase: menC (QWT69_08090).
5) 2-Succinylbenzoate <=> 2-Succinylbenzoyl-CoA. ATP + 2-Succinylbenzoate + CoA <=> AMP + Diphosphate + 2-Succinylbenzoyl-CoA (R04030, EC 6.2.1.26). Catalysed by o-succinylbenzoate---CoA ligase: QWT69_10570.
6) 2-Succinylbenzoyl-CoA <=> 1,4-Dihydroxy-2-naphthoyl-CoA. 2-Succinylbenzoyl-CoA <=> 1,4-Dihydroxy-2-naphthoyl-CoA + H2O (R07263, EC 4.1.3.36). Catalysed by naphthoate synthase: menB (QWT69_10575).
7) 1,4-Dihydroxy-2-naphthoyl-CoA <=> 1,4-Dihydroxy-2-naphthoate. Reaction R07262. No gene is listed for this step.
8) 1,4-Dihydroxy-2-naphthoate + all-trans-Polyprenyl diphosphate <=> Demethylmenaquinol. all-trans-Polyprenyl diphosphate + 1,4-Dihydroxy-2-naphthoate <=> Demethylmenaquinol + Diphosphate + CO2 (R10757, EC 2.5.1.74). Catalysed by 1,4-dihydroxy-2-naphthoate polyprenyltransferase: QWT69_10595.
9) Demethylmenaquinol <=> Menaquinol. Demethylmenaquinol + S-Adenosyl-L-methionine <=> Menaquinol + S-Adenosyl-L-homocysteine (R09736, EC 2.1.1.163). Catalysed by demethylmenaquinone methyltransferase / 2-methoxy-6-polyprenyl-1,4-benzoquinol methylase: QWT69_08370.

Reaction sequence 45 (genes listed for only part of it)
1) Malonyl-[acyl-carrier protein] <=> Malonyl-[acp] methyl ester. Reaction R09543. No gene is listed for this step.
2) Malonyl-[acp] methyl ester <=> 3-Ketoglutaryl-[acp] methyl ester. Malonyl-[acp] methyl ester + Malonyl-[acyl-carrier protein] <=> 3-Ketoglutaryl-[acp] methyl ester + CO2 + Acyl-carrier protein (R10115, EC 2.3.1.179). Catalysed by 3-oxoacyl-[acyl-carrier-protein] synthase II: fabF.
3) 3-Ketoglutaryl-[acp] methyl ester <=> 3-Hydroxyglutaryl-[acp] methyl ester. 3-Ketoglutaryl-[acp] methyl ester + NADPH + H+ <=> 3-Hydroxyglutaryl-[acp] methyl ester + NADP+ (R10116, EC 1.1.1.100). Catalysed by 3-oxoacyl-[acyl-carrier protein] reductase: QWT69_03120, QWT69_04475, QWT69_08825, fabG, QWT69_16875.
4) 3-Hydroxyglutaryl-[acp] methyl ester <=> Enoylglutaryl-[acp] methyl ester. 3-Hydroxyglutaryl-[acp] methyl ester <=> Enoylglutaryl-[acp] methyl ester + H2O (R10117, EC 4.2.1.59). Catalysed by 3-hydroxyacyl-[acyl-carrier-protein] dehydratase: fabZ.
5) Enoylglutaryl-[acp] methyl ester <=> Glutaryl-[acp] methyl ester. Enoylglutaryl-[acp] methyl ester + NADPH + H+ <=> Glutaryl-[acp] methyl ester + NADP+ (R10118, EC 1.3.1.10). Catalysed by enoyl-[acyl-carrier protein] reductase I: QWT69_10370.
6) Glutaryl-[acp] methyl ester <=> 3-Ketopimeloyl-[acp] methyl ester. Glutaryl-[acp] methyl ester + Malonyl-[acyl-carrier protein] <=> 3-Ketopimeloyl-[acp] methyl ester + CO2 + Acyl-carrier protein (R10119, EC 2.3.1.179). Catalysed by 3-oxoacyl-[acyl-carrier-protein] synthase II: fabF.
7) 3-Ketopimeloyl-[acp] methyl ester <=> 3-Hydroxypimeloyl-[acp] methyl ester. 3-Ketopimeloyl-[acp] methyl ester + NADPH + H+ <=> 3-Hydroxypimeloyl-[acp] methyl ester + NADP+ (R10120, EC 1.1.1.100). Catalysed by 3-oxoacyl-[acyl-carrier protein] reductase: QWT69_03120, QWT69_04475, QWT69_08825, fabG, QWT69_16875.
8) 3-Hydroxypimeloyl-[acp] methyl ester <=> Enoylpimeloyl-[acp] methyl ester. 3-Hydroxypimeloyl-[acp] methyl ester <=> Enoylpimeloyl-[acp] methyl ester + H2O (R10121, EC 4.2.1.59). Catalysed by 3-hydroxyacyl-[acyl-carrier-protein] dehydratase: fabZ.
9) Enoylpimeloyl-[acp] methyl ester <=> Pimeloyl-[acyl-carrier protein] methyl ester. Enoylpimeloyl-[acp] methyl ester + NADPH + H+ <=> Pimeloyl-[acyl-carrier protein] methyl ester + NADP+ (R10122, EC 1.3.1.10). Catalysed by enoyl-[acyl-carrier protein] reductase I: QWT69_10370.
10) Pimeloyl-[acyl-carrier protein] methyl ester <=> Pimeloyl-[acyl-carrier protein]. Reaction R09725. No gene is listed for this step.

Reaction sequence 46 (genes listed for only part of it)
1) L-Leucine <=> 4-Methyl-2-oxopentanoate. L-Leucine + 2-Oxoglutarate <=> 4-Methyl-2-oxopentanoate + L-Glutamate (R01090, EC 2.6.1.42). Catalysed by branched-chain amino acid aminotransferase: QWT69_08095, QWT69_08660.
2) 4-Methyl-2-oxopentanoate + Enzyme N6-(lipoyl)lysine => [Dihydrolipoyllysine-residue (2-methylpropanoyl)transferase] S-(3-methylbutanoyl)dihydrolipoyllysine. 4-Methyl-2-oxopentanoate + Thiamin diphosphate <=> 3-Methyl-1-hydroxybutyl-ThPP + CO2 (R07601, EC 1.2.4.4). Catalysed by 2-oxoisovalerate dehydrogenase E1 component subunit alpha: QWT69_07310, pdhA (QWT69_13625); 2-oxoisovalerate dehydrogenase E1 component subunit beta: QWT69_07315, QWT69_13620. Then: 3-Methyl-1-hydroxybutyl-ThPP + Enzyme N6-(lipoyl)lysine <=> [Dihydrolipoyllysine-residue (2-methylpropanoyl)transferase] S-(3-methylbutanoyl)dihydrolipoyllysine + Thiamin diphosphate (R07602, EC 1.2.4.4). Catalysed by 2-oxoisovalerate dehydrogenase E1 component subunit alpha: QWT69_07310, pdhA; 2-oxoisovalerate dehydrogenase E1 component subunit beta: QWT69_07315, QWT69_13620.
3) [Dihydrolipoyllysine-residue (2-methylpropanoyl)transferase] S-(3-methylbutanoyl)dihydrolipoyllysine <=> 3-Methylbutanoyl-CoA + Enzyme N6-(dihydrolipoyl)lysine. 3-Methylbutanoyl-CoA + Enzyme N6-(dihydrolipoyl)lysine <=> CoA + [Dihydrolipoyllysine-residue (2-methylpropanoyl)transferase] S-(3-methylbutanoyl)dihydrolipoyllysine (R04097, EC 2.3.1.168). Catalysed by 2-oxoisovalerate dehydrogenase E2 component (dihydrolipoyl transacylase): QWT69_07320, QWT69_13615.
4) Enzyme N6-(dihydrolipoyl)lysine <=> Enzyme N6-(lipoyl)lysine. Reaction R07618 (lpdA, QWT69_13610), as in step 6 of reaction sequence 3.
5) From the product of step 3: 3-Methylbutanoyl-CoA <=> 3-Methylcrotonyl-CoA. 3-Methylbutanoyl-CoA + FAD <=> 3-Methylcrotonyl-CoA + FADH2 (R04095, EC 1.3.8.7). Catalysed by acyl-CoA dehydrogenase: QWT69_01370.
6) 3-Methylcrotonyl-CoA <=> 3-Methylglutaconyl-CoA. Reaction R04138. No gene is listed for this step.
7) 3-Methylglutaconyl-CoA <=> (S)-3-Hydroxy-3-methylglutaryl-CoA. Reaction R02085. No gene is listed for this step.
8) (S)-3-Hydroxy-3-methylglutaryl-CoA <=> Acetoacetate. (S)-3-Hydroxy-3-methylglutaryl-CoA <=> Acetyl-CoA + Acetoacetate (R01360, EC 4.1.3.4). Catalysed by hydroxymethylglutaryl-CoA lyase: QWT69_03550, QWT69_08680.

Reaction sequence 47 (genes listed for only part of it)
1) Oxaloacetate + Propanoyl-CoA <=> 2-Methylcitrate. 2-Methylcitrate + CoA <=> Propanoyl-CoA + Oxaloacetate + H2O (R00931, EC 2.3.3.5). Catalysed by 2-methylcitrate synthase: citZ.
2) 2-Methylcitrate <=> 2-Methyl-trans-aconitate. Reaction R11263. No gene is listed for this step.
3) 2-Methyl-trans-aconitate <=> (Z)-But-2-ene-1,2,3-tricarboxylate. Reaction R11264. No gene is listed for this step.
4) (Z)-But-2-ene-1,2,3-tricarboxylate <=> (2S,3R)-3-Hydroxybutane-1,2,3-tricarboxylate. (2S,3R)-3-Hydroxybutane-1,2,3-tricarboxylate <=> (Z)-But-2-ene-1,2,3-tricarboxylate + H2O (R04425, EC 4.2.1.99). Catalysed by aconitate hydratase A / 2-methylisocitrate dehydratase: acnA.
5) (2S,3R)-3-Hydroxybutane-1,2,3-tricarboxylate <=> Succinate. (2S,3R)-3-Hydroxybutane-1,2,3-tricarboxylate <=> Pyruvate + Succinate (R00409, EC 4.1.3.30). Catalysed by isocitrate/methylisocitrate lyase: aceA.
6) Succinate <=> Fumarate. Reaction R02164 (sdhA, sdhB, QWT69_06035), as in step 8 of reaction sequence 3.
7) Fumarate <=> (S)-Malate. Reaction R01082 (QWT69_12105, fumC), as in step 9 of reaction sequence 3.
8) (S)-Malate <=> Oxaloacetate. Reaction R00342 (mdh), as in step 10 of reaction sequence 3. Alternatively: Reaction R00361 (QWT69_17025), as in step 10 of reaction sequence 3.

Reaction sequence 48
1) Chorismate <=> Anthranilate. Chorismate + Ammonia <=> Anthranilate + Pyruvate + H2O (R00985, EC 4.1.3.27). Catalysed by anthranilate synthase component I: QWT69_16685. Alternatively: Chorismate + L-Glutamine <=> Anthranilate + Pyruvate + L-Glutamate (R00986, EC 4.1.3.27). Catalysed by anthranilate synthase component I: QWT69_16685.
2) Anthranilate <=> N-(5-Phospho-D-ribosyl)anthranilate. N-(5-Phospho-D-ribosyl)anthranilate + Diphosphate <=> Anthranilate + 5-Phospho-alpha-D-ribose 1-diphosphate (R01073, EC 2.4.2.18). Catalysed by anthranilate phosphoribosyltransferase: trpD (QWT69_16680).
3) N-(5-Phospho-D-ribosyl)anthranilate <=> 1-(2-Carboxyphenylamino)-1-deoxy-D-ribulose 5-phosphate (R03509, EC 5.3.1.24). Catalysed by phosphoribosylanthranilate isomerase: QWT69_16670.
4) 1-(2-Carboxyphenylamino)-1-deoxy-D-ribulose 5-phosphate <=> Indoleglycerol phosphate. 1-(2-Carboxyphenylamino)-1-deoxy-D-ribulose 5-phosphate <=> Indoleglycerol phosphate + CO2 + H2O (R03508, EC 4.1.1.48). Catalysed by indole-3-glycerol phosphate synthase: trpC (QWT69_16675).
5) Indoleglycerol phosphate <=> L-Tryptophan. L-Serine + Indoleglycerol phosphate <=> L-Tryptophan + D-Glyceraldehyde 3-phosphate + H2O (R02722, EC 4.2.1.20). Catalysed by tryptophan synthase alpha chain: trpA (QWT69_16660); tryptophan synthase beta chain: trpB (QWT69_16665).

Reaction sequence 49
1) L-Glutamine <=> Carbamoyl phosphate. 2 ATP + L-Glutamine + HCO3- + H2O <=> 2 ADP + Orthophosphate + L-Glutamate + Carbamoyl phosphate (R00575, EC 6.3.5.5). Catalysed by carbamoyl-phosphate synthase large subunit: carB (QWT69_09435); carbamoyl-phosphate synthase small subunit: QWT69_09440.
2) Carbamoyl phosphate <=> N-Carbamoyl-L-aspartate. Carbamoyl phosphate + L-Aspartate <=> Orthophosphate + N-Carbamoyl-L-aspartate (R01397, EC 2.1.3.2). Catalysed by aspartate carbamoyltransferase catalytic subunit: QWT69_09450.
3) N-Carbamoyl-L-aspartate <=> (S)-Dihydroorotate. (S)-Dihydroorotate + H2O <=> N-Carbamoyl-L-aspartate (R01993, EC 3.5.2.3). Catalysed by dihydroorotase: QWT69_09445.
4) (S)-Dihydroorotate <=> Orotate. (S)-Dihydroorotate + NAD+ <=> Orotate + H+ + NADH (R01869, EC 1.3.1.14). Catalysed by dihydroorotate dehydrogenase electron transfer subunit: QWT69_09430; dihydroorotate dehydrogenase (NAD+) catalytic subunit: QWT69_09425.
5) Orotate + 5-Phospho-alpha-D-ribose 1-diphosphate <=> Orotidine 5'-phosphate. Orotidine 5'-phosphate + Diphosphate <=> Orotate + 5-Phospho-alpha-D-ribose 1-diphosphate (R01870, EC 2.4.2.10). Catalysed by orotate phosphoribosyltransferase: pyrE (QWT69_09415).
6) Orotidine 5'-phosphate <=> UMP. Orotidine 5'-phosphate <=> UMP + CO2 (R00965, EC 4.1.1.23). Catalysed by orotidine-5'-phosphate decarboxylase: pyrF (QWT69_09420).

Reaction sequence 50 (genes listed for only part of it)
1) L-Tryptophan <=> L-Formylkynurenine. L-Tryptophan + Oxygen <=> L-Formylkynurenine (R00678, EC 1.13.11.11). Catalysed by tryptophan 2,3-dioxygenase: kynA (QWT69_16350).
2) L-Formylkynurenine <=> L-Kynurenine. L-Formylkynurenine + H2O <=> Formate + L-Kynurenine (R01959, EC 3.5.1.9). Catalysed by arylformamidase: kynB (QWT69_16355).
3) L-Kynurenine <=> 3-Hydroxy-L-kynurenine. Reaction R01960. No gene is listed for this step.
4) 3-Hydroxy-L-kynurenine <=> 3-Hydroxyanthranilate. 3-Hydroxy-L-kynurenine + H2O <=> 3-Hydroxyanthranilate + L-Alanine (R02668, EC 3.7.1.3). Catalysed by kynureninase: kynU (QWT69_16360).
5) 3-Hydroxyanthranilate <=> 2-Amino-3-carboxymuconate semialdehyde. Reaction R02665. No gene is listed for this step.
6) 2-Amino-3-carboxymuconate semialdehyde <=> Quinolinate. Quinolinate + H2O <=> 2-Amino-3-carboxymuconate semialdehyde (R04293). Non-enzymatic.
7) Quinolinate <=> Nicotinate D-ribonucleotide. Reaction R03348 (nadC), as in step 3 of reaction sequence 15.
8) Nicotinate D-ribonucleotide <=> Deamino-NAD+. Reaction R03005 (QWT69_06710, nadD, nadR), as in step 4 of reaction sequence 15.
9) Deamino-NAD+ <=> NAD+. Reaction R00189 (nadE), as in step 5 of reaction sequence 15.

Reaction sequence 51 (genes listed for only part of it)
1) D-Fructose 6-phosphate <=> D-Glucosamine 6-phosphate. Reaction R00768. No gene is listed for this step.
2) D-Glucosamine 6-phosphate <=> alpha-D-Glucosamine 1-phosphate. alpha-D-Glucosamine 1-phosphate <=> D-Glucosamine 6-phosphate (R02060, EC 5.4.2.10). Catalysed by phosphoglucosamine mutase: glmM (QWT69_15525).
3) alpha-D-Glucosamine 1-phosphate <=> N-Acetyl-alpha-D-glucosamine 1-phosphate. Acetyl-CoA + alpha-D-Glucosamine 1-phosphate <=> CoA + N-Acetyl-alpha-D-glucosamine 1-phosphate (R05332, EC 2.3.1.157). Catalysed by bifunctional UDP-N-acetylglucosamine pyrophosphorylase / glucosamine-1-phosphate N-acetyltransferase: glmU (QWT69_00340).
4) N-Acetyl-alpha-D-glucosamine 1-phosphate <=> UDP-N-acetyl-alpha-D-glucosamine. UTP + N-Acetyl-alpha-D-glucosamine 1-phosphate <=> Diphosphate + UDP-N-acetyl-alpha-D-glucosamine (R00416, EC 2.7.7.23). Catalysed by bifunctional UDP-N-acetylglucosamine pyrophosphorylase / glucosamine-1-phosphate N-acetyltransferase: glmU.
5) UDP-N-acetyl-alpha-D-glucosamine <=> UDP-N-acetyl-3-(1-carboxyvinyl)-D-glucosamine. Phosphoenolpyruvate + UDP-N-acetyl-alpha-D-glucosamine <=> UDP-N-acetyl-3-(1-carboxyvinyl)-D-glucosamine + Orthophosphate (R00660, EC 2.5.1.7). Catalysed by UDP-N-acetylglucosamine 1-carboxyvinyltransferase: QWT69_02340, murA (QWT69_02495).
6) UDP-N-acetyl-3-(1-carboxyvinyl)-D-glucosamine <=> UDP-N-acetylmuramate. UDP-N-acetylmuramate + NAD+ <=> UDP-N-acetyl-3-(1-carboxyvinyl)-D-glucosamine + NADH + H+ (R03191, EC 1.3.1.98). Catalysed by UDP-N-acetylmuramate dehydrogenase: murB (QWT69_14890). Alternatively: UDP-N-acetylmuramate + NADP+ <=> UDP-N-acetyl-3-(1-carboxyvinyl)-D-glucosamine + NADPH + H+ (R03192, EC 1.3.1.98). Catalysed by UDP-N-acetylmuramate dehydrogenase: murB.

Reaction sequence 52 (genes listed for only part of it)
1) Acetyl-CoA <=> Acetoacetyl-CoA. Reaction R00238 (QWT69_02270, QWT69_08675, QWT69_01360, QWT69_11045), as in step 28 of reaction sequence 2.
2) Acetoacetyl-CoA + Acetyl-CoA <=> (S)-3-Hydroxy-3-methylglutaryl-CoA. Reaction R01978. No gene is listed for this step.
3) (S)-3-Hydroxy-3-methylglutaryl-CoA <=> (R)-Mevalonate. Reaction R02082. No gene is listed for this step.
4) (R)-Mevalonate <=> (R)-5-Phosphomevalonate. ATP + (R)-Mevalonate <=> ADP + (R)-5-Phosphomevalonate (R02245, EC 2.7.1.36). Catalysed by mevalonate kinase: mvk (QWT69_07895).
5) (R)-5-Phosphomevalonate <=> (R)-5-Diphosphomevalonate. ATP + (R)-5-Phosphomevalonate <=> ADP + (R)-5-Diphosphomevalonate (R03245, EC 2.7.4.2). Catalysed by phosphomevalonate kinase: QWT69_07905.
6) (R)-5-Diphosphomevalonate <=> Isopentenyl diphosphate. ATP + (R)-5-Diphosphomevalonate <=> ADP + Orthophosphate + Isopentenyl diphosphate + CO2 (R01121, EC 4.1.1.33). Catalysed by diphosphomevalonate decarboxylase: mvaD (QWT69_07900).
7) Isopentenyl diphosphate <=> Dimethylallyl diphosphate. Reaction R01123 (fni), as in step 8 of reaction sequence 8.

Reaction sequence 53 (genes listed for only part of it)
1) D-Galactonate <=> 2-Dehydro-3-deoxy-D-galactonate. D-Galactonate <=> 2-Dehydro-3-deoxy-D-galactonate + H2O (R03033, EC 4.2.1.6). Catalysed by galactonate dehydratase: dgoD (QWT69_02940).
2) 2-Dehydro-3-deoxy-D-galactonate <=> 2-Dehydro-3-deoxy-6-phospho-D-galactonate. ATP + 2-Dehydro-3-deoxy-D-galactonate <=> ADP + 2-Dehydro-3-deoxy-6-phospho-D-galactonate (R03387, EC 2.7.1.58). Catalysed by 2-dehydro-3-deoxygalactonokinase: QWT69_02920.
3) 2-Dehydro-3-deoxy-6-phospho-D-galactonate <=> D-Glyceraldehyde 3-phosphate. Reaction R01064. No gene is listed for this step.
4) D-Glyceraldehyde 3-phosphate <=> 3-Phospho-D-glyceroyl phosphate. Reaction R01061 (gap, QWT69_05750), as in step 5 of reaction sequence 6. Alternatively: Reaction R01063 (QWT69_05750), as in step 5 of reaction sequence 6.
5) 3-Phospho-D-glyceroyl phosphate <=> 3-Phospho-D-glycerate. Reaction R01512 (QWT69_11530), as in step 4 of reaction sequence 6.

Reaction sequence 54 (genes listed for only part of it)
1) UDP <=> dUDP. Reaction R02018 (QWT69_01565, QWT69_07140, QWT69_01575), as in step 7 of reaction sequence 10.
2) dUDP <=> dUTP. Reaction R02331 (ndk), as in step 8 of reaction sequence 10.
3) dUTP <=> dUMP. Reaction R02100. No gene is listed for this step.
4) dUMP <=> dTMP. dUMP + 5,10-Methylenetetrahydrofolate <=> Dihydrofolate + dTMP (R02101, EC 2.1.1.45). Catalysed by thymidylate synthase: QWT69_07700.
5) dTMP <=> dTDP. ATP + dTMP <=> ADP + dTDP (R02094, EC 2.7.4.9). Catalysed by dTMP kinase: tmk (QWT69_00235).
6) dTDP <=> dTTP. ATP + dTDP <=> ADP + dTTP (R02093, EC 2.7.4.6). Catalysed by nucleoside-diphosphate kinase: ndk.

Reaction sequence 55 (genes listed for only part of it)
1) 3,4-Dihydroxyphenylacetate <=> 2-Hydroxy-5-carboxymethylmuconate semialdehyde. Reaction R03303. No gene is listed for this step.
2) 2-Hydroxy-5-carboxymethylmuconate semialdehyde <=> 5-Carboxymethyl-2-hydroxymuconate. 2-Hydroxy-5-carboxymethylmuconate semialdehyde + NAD+ + H2O <=> 5-Carboxymethyl-2-hydroxymuconate + NADH + H+ (R04418, EC 1.2.1.60). Catalysed by 5-carboxymethyl-2-hydroxymuconic-semialdehyde dehydrogenase: hpaE (QWT69_13560).
3) 5-Carboxymethyl-2-hydroxymuconate <=> 5-Carboxy-2-oxohept-3-enedioate (R04379, EC 5.3.3.10). Catalysed by 5-carboxymethyl-2-hydroxymuconate isomerase: QWT69_13580.
4) 5-Carboxy-2-oxohept-3-enedioate <=> 2-Hydroxyhepta-2,4-dienedioate. 5-Carboxy-2-oxohept-3-enedioate <=> 2-Hydroxyhepta-2,4-dienedioate + CO2 (R04380, EC 4.1.1.68). Catalysed by 5-oxopent-3-ene-1,2,5-tricarboxylate decarboxylase / 2-hydroxyhepta-2,4-diene-1,7-dioate isomerase: QWT69_13585, QWT69_13590.
5) 2-Hydroxyhepta-2,4-dienedioate <=> 2-Oxohept-3-enedioate. 2-Oxohept-3-enedioate <=> 2-Hydroxyhepta-2,4-dienedioate (R04134, EC 5.3.3.-). Catalysed by 5-oxopent-3-ene-1,2,5-tricarboxylate decarboxylase / 2-hydroxyhepta-2,4-diene-1,7-dioate isomerase: QWT69_13585, QWT69_13590.

Reaction sequence 56 (genes listed for only part of it)
1) trans,trans-Farnesyl diphosphate <=> Presqualene diphosphate. 2 trans,trans-Farnesyl diphosphate <=> Diphosphate + Presqualene diphosphate (R00702, EC 2.5.1.21, 2.5.1.96). Catalysed by farnesyl-diphosphate farnesyltransferase: QWT69_12685; 4,4'-diapophytoene synthase: QWT69_16185.
2) Presqualene diphosphate <=> 4,4'-Diapophytoene. Presqualene diphosphate <=> 4,4'-Diapophytoene + Diphosphate (R09793, EC 2.5.1.96). Catalysed by 4,4'-diapophytoene synthase: QWT69_16185.
3) 4,4'-Diapophytoene <=> 4,4'-Diaponeurosporene. Reaction R07653. No gene is listed for this step.
4) 4,4'-Diaponeurosporene <=> 4,4'-Diaponeurosporen-4-al. 4,4'-Diaponeurosporene + 2 Reduced acceptor + 2 Oxygen <=> 4,4'-Diaponeurosporen-4-al + 2 Acceptor + 3 H2O (R09727, EC 1.14.99.44). Catalysed by diapolycopene oxygenase: QWT69_16180.
5) 4,4'-Diaponeurosporen-4-al <=> 4,4'-Diaponeurosporenic acid. 4,4'-Diaponeurosporen-4-al + Reduced acceptor + Oxygen <=> 4,4'-Diaponeurosporenic acid + Acceptor + H2O (R09728, EC 1.2.99.-). Catalysed by 4,4'-diapolycopenoate synthase / 4,4'-diaponeurosporenal dehydrogenase: QWT69_10085; diapolycopene oxygenase: QWT69_16180.

This pathway is Metabolic pathways - Sporosarcina oncorhynchi.
KEGG pathway sow01100
